One subsystem of Hyphomicrobium-nitrativorans (paromita98/RECONSTRUCTION-OF-GENOME-SCALE-METABOLIC-MODEL), a genome-scale metabolic model of Hyphomicrobium nitrativorans: 3 reactions and 3 genes.

reaction | equation | compartment | EC | gene rule | PMID
3-oxoadipate:NAD+ oxidoreductase | H+ + NADH + Maleylacetate => NAD + 3-Oxoadipate | cytosol | 1.3.1.32 | NC_022997_1_1481145_1479736 or NC_022997_1_2173845_2172439 or NC_022997_1_2652127_2653641 | -
3-oxoadipate:NADP+ oxidoreductase | H+ + NADPH + Maleylacetate => NADP + 3-Oxoadipate | cytosol | 1.3.1.32 | NC_022997_1_1481145_1479736 or NC_022997_1_2173845_2172439 or NC_022997_1_2652127_2653641 | -
maleylacetate reductase | H+ + NADH + 5-Methylmaleylacetate => NAD + 2-Methyl-3-oxoadipate | cytosol | 1.3.1.32 | NC_022997_1_1481145_1479736 or NC_022997_1_2173845_2172439 or NC_022997_1_2652127_2653641 | -

Genes: NC_022997_1_1481145_1479736, NC_022997_1_2173845_2172439, NC_022997_1_2652127_2653641

Subsystem: 4-sulfocatechol degradation